Transport, periplasmatic in Escherichia coli HM65 (part 2 of 6)
Subsystem of AGORA2 Escherichia coli HM65, a genome-scale metabolic model of Escherichia coli HM65, version 2.01. It holds 1127 reactions.

reaction | equation | compartment | EC | gene rule | PMID
2-Oxoglutarate diffusion extracellular to periplasm | 2-Oxoglutarate [extracellular space] ⇌ 2-Oxoglutarate [periplasm] | several | - | - | -
2-oxoglutarate reversible transport via symport, periplasmatic | 2-Oxoglutarate [periplasm] + H+ [periplasm] ⇌ 2-Oxoglutarate [cytosol] + H+ [cytosol] | several | - | - | -
L-alanyl-L-aspartate diffusion extracellular to periplasm | L-alanyl-L-aspartate [extracellular space] ⇌ L-alanyl-L-aspartate [periplasm] | several | - | - | -
L-alanyl-L-aspartate transport via ABC system, periplasmatic | L-alanyl-L-aspartate [periplasm] + ATP [cytosol] + H2O [cytosol] → ADP [cytosol] + L-alanyl-L-aspartate [cytosol] + H+ [cytosol] + phosphate [cytosol] | several | - | - | -
L-alanyl-L-glutamine diffusion extracellular to periplasm | L-alanyl-L-glutamine [extracellular space] ⇌ L-alanyl-L-glutamine [periplasm] | several | - | - | -
L-alanyl-L-glutamine transport via ABC system, periplasmatic | L-alanyl-L-glutamine [periplasm] + ATP [cytosol] + H2O [cytosol] → ADP [cytosol] + L-alanyl-L-glutamine [cytosol] + H+ [cytosol] + phosphate [cytosol] | several | - | - | -
L-alanyl-L-glutamate diffusion extracellular to periplasm | L-alanyl-L-glutamate [extracellular space] ⇌ L-alanyl-L-glutamate [periplasm] | several | - | - | -
L-alanyl-L-glutamate transport via ABC system, periplasmatic | L-alanyl-L-glutamate [periplasm] + ATP [cytosol] + H2O [cytosol] → ADP [cytosol] + L-alanyl-L-glutamate [cytosol] + H+ [cytosol] + phosphate [cytosol] | several | - | - | -
L-alanylglycine diffusion extracellular to periplasm | L-alanylglycine [extracellular space] ⇌ L-alanylglycine [periplasm] | several | - | - | -
L-alanylglycine transport via ABC system, periplasmatic | L-alanylglycine [periplasm] + ATP [cytosol] + H2O [cytosol] → ADP [cytosol] + L-alanylglycine [cytosol] + H+ [cytosol] + phosphate [cytosol] | several | - | - | -
L-alanyl-L-histidine diffusion extracellular to periplasm | L-alanyl-L-histidine [extracellular space] ⇌ L-alanyl-L-histidine [periplasm] | several | - | - | -
L-alanyl-L-histidine transport via ABC system, periplasmatic | L-alanyl-L-histidine [periplasm] + ATP [cytosol] + H2O [cytosol] → ADP [cytosol] + L-alanyl-L-histidine [cytosol] + H+ [cytosol] + phosphate [cytosol] | several | - | - | -
L-alanyl-L-leucine diffusion extracellular to periplasm | L-alanyl-L-leucine [extracellular space] ⇌ L-alanyl-L-leucine [periplasm] | several | - | - | -
L-alanyl-L-leucine transport via ABC system, periplasmatic | L-alanyl-L-leucine [periplasm] + ATP [cytosol] + H2O [cytosol] → ADP [cytosol] + L-alanyl-L-leucine [cytosol] + H+ [cytosol] + phosphate [cytosol] | several | - | - | -
L-alanyl-L-threonine diffusion extracellular to periplasm | L-alanyl-L-threonine [extracellular space] ⇌ L-alanyl-L-threonine [periplasm] | several | - | - | -
L-alanyl-L-threonine transport via ABC system, periplasmatic | L-alanyl-L-threonine [periplasm] + ATP [cytosol] + H2O [cytosol] → ADP [cytosol] + L-alanyl-L-threonine [cytosol] + H+ [cytosol] + phosphate [cytosol] | several | - | - | -
D-alanine diffusion extracellular to periplasm | D-alanine [extracellular space] ⇌ D-alanine [periplasm] | several | - | - | -
D-alanine transport in via proton symport (periplasm) | D-alanine [periplasm] + H+ [periplasm] → D-alanine [cytosol] + H+ [cytosol] | several | - | - | -
L-alanine diffusion extracellular to periplasm | L-alanine [extracellular space] ⇌ L-alanine [periplasm] | several | - | - | -
L-Alanine Reversible Transport via Proton Symport, periplasmatic | L-alanine [periplasm] + H+ [periplasm] ⇌ L-alanine [cytosol] + H+ [cytosol] | several | - | - | -
Allantoin diffusion extracellular to periplasm | Allantoin [extracellular space] ⇌ Allantoin [periplasm] | several | - | - | -
Allatoin transport in via proton symport, periplasmatic | Allantoin [periplasm] + H+ [periplasm] ⇌ Allantoin [cytosol] + H+ [cytosol] | several | - | - | -
4-Hydroxyalprazolam Glucuronide diffusion extracellular to periplasm | 4-Hydroxyalprazolam Glucuronide [extracellular space] ⇌ 4-Hydroxyalprazolam Glucuronide [periplasm] | several | - | - | -
Glucuronate transport in via proton symport 4-Hydroxyalprazolam Glucuronide, periplasmatic | 4-Hydroxyalprazolam Glucuronide [periplasm] + H+ [periplasm] → 4-Hydroxyalprazolam Glucuronide [cytosol] + H+ [cytosol] | several | - | - | -
beta-glucuronidase reaction product export 4-Hydroxyalprazolam, periplasmatic | 4-Hydroxyalprazolam [cytosol] → 4-Hydroxyalprazolam [periplasm] | several | - | - | -
4-Hydroxyalprazolam diffusion extracellular to periplasm | 4-Hydroxyalprazolam [extracellular space] ⇌ 4-Hydroxyalprazolam [periplasm] | several | - | - | -
Alpha-Hydroxyalprazolam Glucuronide diffusion extracellular to periplasm | Alpha-Hydroxyalprazolam Glucuronide [extracellular space] ⇌ Alpha-Hydroxyalprazolam Glucuronide [periplasm] | several | - | - | -
Glucuronate transport in via proton symport Alpha-Hydroxyalprazolam Glucuronide, periplasmatic | Alpha-Hydroxyalprazolam Glucuronide [periplasm] + H+ [periplasm] → Alpha-Hydroxyalprazolam Glucuronide [cytosol] + H+ [cytosol] | several | - | - | -
beta-glucuronidase reaction product export Alpha-Hydroxyalprazolam, periplasmatic | Alpha-Hydroxyalprazolam [cytosol] → Alpha-Hydroxyalprazolam [periplasm] | several | - | - | -
Alpha-Hydroxyalprazolam diffusion extracellular to periplasm | Alpha-Hydroxyalprazolam [extracellular space] ⇌ Alpha-Hydroxyalprazolam [periplasm] | several | - | - | -
Desmethylalfentanil Glucuronide (AM14 Glucuronide) diffusion extracellular to periplasm | Desmethylalfentanil Glucuronide (AM14 Glucuronide) [extracellular space] ⇌ Desmethylalfentanil Glucuronide (AM14 Glucuronide) [periplasm] | several | - | - | -
Glucuronate transport in via proton symport Desmethylalfentanil Glucuronide (AM14 Glucuronide), periplasmatic | Desmethylalfentanil Glucuronide (AM14 Glucuronide) [periplasm] + H+ [periplasm] → Desmethylalfentanil Glucuronide (AM14 Glucuronide) [cytosol] + H+ [cytosol] | several | - | - | -
beta-glucuronidase reaction product export Desmethylalfentanil (AM14), periplasmatic | Desmethylalfentanil (AM14) [cytosol] → Desmethylalfentanil (AM14) [periplasm] | several | - | - | -
Desmethylalfentanil (AM14) diffusion extracellular to periplasm | Desmethylalfentanil (AM14) [extracellular space] ⇌ Desmethylalfentanil (AM14) [periplasm] | several | - | - | -
beta-glucuronidase reaction product export AM1c (cyclosporine), periplasmatic | AM1c (cyclosporine) [cytosol] → AM1c (cyclosporine) [periplasm] | several | - | - | -
AM1c (cyclosporine) diffusion extracellular to periplasm | AM1c (cyclosporine) [extracellular space] ⇌ AM1c (cyclosporine) [periplasm] | several | - | - | -
AM1c-glucuronide (cyclosporine) diffusion extracellular to periplasm | AM1c-glucuronide (cyclosporine) [extracellular space] ⇌ AM1c-glucuronide (cyclosporine) [periplasm] | several | - | - | -
Glucuronate transport in via proton symport AM1c-glucuronide (cyclosporine), periplasmatic | AM1c-glucuronide (cyclosporine) [periplasm] + H+ [periplasm] → AM1c-glucuronide (cyclosporine) [cytosol] + H+ [cytosol] | several | - | - | -
N-(4-Hydroxyphenyl)Propanamide Glucuronide (AM5 Glucuronide) diffusion extracellular to periplasm | N-(4-Hydroxyphenyl)Propanamide Glucuronide (AM5 Glucuronide) [extracellular space] ⇌ N-(4-Hydroxyphenyl)Propanamide Glucuronide (AM5 Glucuronide) [periplasm] | several | - | - | -
Glucuronate transport in via proton symport N-(4-Hydroxyphenyl)Propanamide Glucuronide (AM5 Glucuronide), periplasmatic | N-(4-Hydroxyphenyl)Propanamide Glucuronide (AM5 Glucuronide) [periplasm] + H+ [periplasm] → N-(4-Hydroxyphenyl)Propanamide Glucuronide (AM5 Glucuronide) [cytosol] + H+ [cytosol] | several | - | - | -
beta-glucuronidase reaction product export N-(4-Hydroxyphenyl)Propanamide (AM5), periplasmatic | N-(4-Hydroxyphenyl)Propanamide (AM5) [cytosol] → N-(4-Hydroxyphenyl)Propanamide (AM5) [periplasm] | several | - | - | -
N-(4-Hydroxyphenyl)Propanamide (AM5) diffusion extracellular to periplasm | N-(4-Hydroxyphenyl)Propanamide (AM5) [extracellular space] ⇌ N-(4-Hydroxyphenyl)Propanamide (AM5) [periplasm] | several | - | - | -
Desmethylnoralfentanil Glucuronide (AM6 Glucuronide) diffusion extracellular to periplasm | Desmethylnoralfentanil Glucuronide (AM6 Glucuronide) [extracellular space] ⇌ Desmethylnoralfentanil Glucuronide (AM6 Glucuronide) [periplasm] | several | - | - | -
Glucuronate transport in via proton symport Desmethylnoralfentanil Glucuronide (AM6 Glucuronide), periplasmatic | Desmethylnoralfentanil Glucuronide (AM6 Glucuronide) [periplasm] + H+ [periplasm] → Desmethylnoralfentanil Glucuronide (AM6 Glucuronide) [cytosol] + H+ [cytosol] | several | - | - | -
beta-glucuronidase reaction product export Desmethylnoralfentanil (AM6), periplasmatic | Desmethylnoralfentanil (AM6) [cytosol] → Desmethylnoralfentanil (AM6) [periplasm] | several | - | - | -
Desmethylnoralfentanil (AM6) diffusion extracellular to periplasm | Desmethylnoralfentanil (AM6) [extracellular space] ⇌ Desmethylnoralfentanil (AM6) [periplasm] | several | - | - | -
Carboxylamiodarone Glucuronide (M19) diffusion extracellular to periplasm | Carboxylamiodarone Glucuronide (M19) [extracellular space] ⇌ Carboxylamiodarone Glucuronide (M19) [periplasm] | several | - | - | -
Glucuronate transport in via proton symport Carboxylamiodarone Glucuronide (M19), periplasmatic | Carboxylamiodarone Glucuronide (M19) [periplasm] + H+ [periplasm] → Carboxylamiodarone Glucuronide (M19) [cytosol] + H+ [cytosol] | several | - | - | -
beta-glucuronidase reaction product export Carboxylamiodarone (M12), periplasmatic | Carboxylamiodarone (M12) [cytosol] → Carboxylamiodarone (M12) [periplasm] | several | - | - | -
Carboxylamiodarone (M12) diffusion extracellular to periplasm | Carboxylamiodarone (M12) [extracellular space] ⇌ Carboxylamiodarone (M12) [periplasm] | several | - | - | -
Amiodarone Glucuronide (M16) diffusion extracellular to periplasm | Amiodarone Glucuronide (M16) [extracellular space] ⇌ Amiodarone Glucuronide (M16) [periplasm] | several | - | - | -
Glucuronate transport in via proton symport Amiodarone Glucuronide (M16), periplasmatic | Amiodarone Glucuronide (M16) [periplasm] + H+ [periplasm] → Amiodarone Glucuronide (M16) [cytosol] + H+ [cytosol] | several | - | - | -
beta-glucuronidase reaction product export Amiodarone, periplasmatic | Amiodarone [cytosol] → Amiodarone [periplasm] | several | - | - | -
Amiodarone diffusion extracellular to periplasm | Amiodarone [extracellular space] ⇌ Amiodarone [periplasm] | several | - | - | -
Amantadine M6 Glucuronide diffusion extracellular to periplasm | Amantadine M6 Glucuronide [extracellular space] ⇌ Amantadine M6 Glucuronide [periplasm] | several | - | - | -
Glucuronate transport in via proton symport Amantadine M6 Glucuronide, periplasmatic | Amantadine M6 Glucuronide [periplasm] + H+ [periplasm] → Amantadine M6 Glucuronide [cytosol] + H+ [cytosol] | several | - | - | -
beta-glucuronidase reaction product export Oxidation Product Of M3 M6, periplasmatic | Oxidation Product Of M3 M6 [cytosol] → Oxidation Product Of M3 M6 [periplasm] | several | - | - | -
Oxidation Product Of M3 M6 diffusion extracellular to periplasm | Oxidation Product Of M3 M6 [extracellular space] ⇌ Oxidation Product Of M3 M6 [periplasm] | several | - | - | -
4-Aminobenzoylglycine Glucuronide diffusion extracellular to periplasm | 4-Aminobenzoylglycine Glucuronide [extracellular space] ⇌ 4-Aminobenzoylglycine Glucuronide [periplasm] | several | - | - | -
Glucuronate transport in via proton symport 4-Aminobenzoylglycine Glucuronide, periplasmatic | 4-Aminobenzoylglycine Glucuronide [periplasm] + H+ [periplasm] → 4-Aminobenzoylglycine Glucuronide [cytosol] + H+ [cytosol] | several | - | - | -
beta-glucuronidase reaction product export 4-Aminobenzoylglycine, periplasmatic | 4-Aminobenzoylglycine [cytosol] → 4-Aminobenzoylglycine [periplasm] | several | - | - | -
4-Aminobenzoylglycine diffusion extracellular to periplasm | 4-Aminobenzoylglycine [extracellular space] ⇌ 4-Aminobenzoylglycine [periplasm] | several | - | - | -
7-Amino Nitrozepam diffusion extracellular to periplasm | 7-Amino Nitrozepam [extracellular space] ⇌ 7-Amino Nitrozepam [periplasm] | several | - | - | -
L-arabinose diffusion extracellular to periplasm | L-arabinose [extracellular space] ⇌ L-arabinose [periplasm] | several | - | - | -
L-arabinose transport via ABC system, periplasmatic | L-arabinose [periplasm] + ATP [cytosol] + H2O [cytosol] → ADP [cytosol] + L-arabinose [cytosol] + H+ [cytosol] + phosphate [cytosol] | several | 3.6.3.17 | - | -
Arbutin diffusion extracellular to periplasm | Arbutin [extracellular space] ⇌ Arbutin [periplasm] | several | - | - | -
arbutin transport via PEP:Pyr PTS, periplasmatic | Arbutin [periplasm] + Phosphoenolpyruvate [cytosol] → Arbutin 6-phosphate [cytosol] + Pyruvate [cytosol] | several | - | - | -
L-arginine diffusion extracellular to periplasm | L-arginine [extracellular space] ⇌ L-arginine [periplasm] | several | - | - | -
L-arginine transport via ABC system, periplasmatic | L-arginine [periplasm] + ATP [cytosol] + H2O [cytosol] → ADP [cytosol] + L-arginine [cytosol] + H+ [cytosol] + phosphate [cytosol] | several | 3.6.3.21 | - | -
Y+Lat2 Utilized Transport, periplasmatic | L-arginine [periplasm] + Ornithine [cytosol] ⇌ L-arginine [cytosol] + Ornithine [periplasm] | several | - | - | -
ornithine transport via ABC system, periplasmatic | ATP [cytosol] + H2O [cytosol] + Ornithine [periplasm] → ADP [cytosol] + H+ [cytosol] + Ornithine [cytosol] + phosphate [cytosol] | several | 3.6.3.21 | - | -
putrescine/ornithine antiporter, periplasmatic | Ornithine [cytosol] + Putrescine [periplasm] ⇌ Ornithine [periplasm] + Putrescine [cytosol] | several | - | - | -
Ornithine diffusion extracellular to periplasm | Ornithine [extracellular space] ⇌ Ornithine [periplasm] | several | - | - | -
putrescine excretion (cytosol to extracellular), periplasmatic | Putrescine [cytosol] → Putrescine [periplasm] | several | - | - | -
Putrescine-ABC transport, periplasmatic | ATP [cytosol] + H2O [cytosol] + Putrescine [periplasm] → ADP [cytosol] + H+ [cytosol] + phosphate [cytosol] + Putrescine [cytosol] | several | 3.6.3.31 | - | -
putrescine transport in via proton symport, periplasmatic | H+ [periplasm] + Putrescine [periplasm] → H+ [cytosol] + Putrescine [cytosol] | several | - | - | -
Putrescine diffusion extracellular to periplasm | Putrescine [extracellular space] ⇌ Putrescine [periplasm] | several | - | - | -
L-asparagine diffusion extracellular to periplasm | L-asparagine [extracellular space] ⇌ L-asparagine [periplasm] | several | - | - | -
L-asparagine reversible transport via proton symport, periplasmatic | L-asparagine [periplasm] + H+ [periplasm] ⇌ L-asparagine [cytosol] + H+ [cytosol] | several | - | - | -
L-aspartate diffusion extracellular to periplasm | L-aspartate [extracellular space] ⇌ L-aspartate [periplasm] | several | - | - | -
L-aspartate transport via ABC system, periplasmatic | L-aspartate [periplasm] + ATP [cytosol] + H2O [cytosol] → ADP [cytosol] + L-aspartate [cytosol] + H+ [cytosol] + phosphate [cytosol] | several | 3.6.3.21 | - | -
Aspartate transport via proton symport (2 H) irreversible, periplasmatic | L-aspartate [periplasm] + 2 H+ [periplasm] → L-aspartate [cytosol] + 2 H+ [cytosol] | several | - | - | -
L-asparate transport via proton symport (3 H), periplasmatic | L-aspartate [periplasm] + 3 H+ [periplasm] → L-aspartate [cytosol] + 3 H+ [cytosol] | several | - | - | -
beta-glucuronidase reaction product export atorvastatin-acid, periplasmatic | atorvastatin-acid [cytosol] → atorvastatin-acid [periplasm] | several | - | - | -
atorvastatin-acid diffusion extracellular to periplasm | atorvastatin-acid [extracellular space] ⇌ atorvastatin-acid [periplasm] | several | - | - | -
atorvastatin-acyl-glucuronide / G2 diffusion extracellular to periplasm | atorvastatin-acyl-glucuronide / G2 [extracellular space] ⇌ atorvastatin-acyl-glucuronide / G2 [periplasm] | several | - | - | -
Glucuronate transport in via proton symport atorvastatin-acyl-glucuronide / G2, periplasmatic | atorvastatin-acyl-glucuronide / G2 [periplasm] + H+ [periplasm] → atorvastatin-acyl-glucuronide / G2 [cytosol] + H+ [cytosol] | several | - | - | -
atorvastatin-ether-glucuronide -G1 diffusion extracellular to periplasm | atorvastatin-ether-glucuronide -G1 [extracellular space] ⇌ atorvastatin-ether-glucuronide -G1 [periplasm] | several | - | - | -
Glucuronate transport in via proton symport atorvastatin-ether-glucuronide -G1, periplasmatic | atorvastatin-ether-glucuronide -G1 [periplasm] + H+ [periplasm] → atorvastatin-ether-glucuronide -G1 [cytosol] + H+ [cytosol] | several | - | - | -
atorvastatin-lactone-ether-glucuronide / G3 diffusion extracellular to periplasm | atorvastatin-lactone-ether-glucuronide / G3 [extracellular space] ⇌ atorvastatin-lactone-ether-glucuronide / G3 [periplasm] | several | - | - | -
Glucuronate transport in via proton symport atorvastatin-lactone-ether-glucuronide / G3, periplasmatic | atorvastatin-lactone-ether-glucuronide / G3 [periplasm] + H+ [periplasm] → atorvastatin-lactone-ether-glucuronide / G3 [cytosol] + H+ [cytosol] | several | - | - | -
beta-glucuronidase reaction product export atorvastatin-lactone, periplasmatic | atorvastatin-lactone [cytosol] → atorvastatin-lactone [periplasm] | several | - | - | -
atorvastatin-lactone diffusion extracellular to periplasm | atorvastatin-lactone [extracellular space] ⇌ atorvastatin-lactone [periplasm] | several | - | - | -
Bis-(P-Hydroxy-Phenyl)-Pyridyl-2-Methane Glucuronide diffusion extracellular to periplasm | Bis-(P-Hydroxy-Phenyl)-Pyridyl-2-Methane Glucuronide [extracellular space] ⇌ Bis-(P-Hydroxy-Phenyl)-Pyridyl-2-Methane Glucuronide [periplasm] | several | - | - | -
Glucuronate transport in via proton symport Bis-(P-Hydroxy-Phenyl)-Pyridyl-2-Methane Glucuronide, periplasmatic | Bis-(P-Hydroxy-Phenyl)-Pyridyl-2-Methane Glucuronide [periplasm] + H+ [periplasm] → Bis-(P-Hydroxy-Phenyl)-Pyridyl-2-Methane Glucuronide [cytosol] + H+ [cytosol] | several | - | - | -
beta-glucuronidase reaction product export (Bis-(P-Hydroxyphenyl)-Pyridyl-2-Methane, periplasmatic | (Bis-(P-Hydroxyphenyl)-Pyridyl-2-Methane [cytosol] → (Bis-(P-Hydroxyphenyl)-Pyridyl-2-Methane [periplasm] | several | - | - | -
(Bis-(P-Hydroxyphenyl)-Pyridyl-2-Methane diffusion extracellular to periplasm | (Bis-(P-Hydroxyphenyl)-Pyridyl-2-Methane [extracellular space] ⇌ (Bis-(P-Hydroxyphenyl)-Pyridyl-2-Methane [periplasm] | several | - | - | -
beta-glucuronidase reaction product export BILR 355, periplasmatic | BILR 355 [cytosol] → BILR 355 [periplasm] | several | - | - | -
BILR 355 diffusion extracellular to periplasm | BILR 355 [extracellular space] ⇌ BILR 355 [periplasm] | several | - | - | -
BILR M10 diffusion extracellular to periplasm | BILR M10 [extracellular space] ⇌ BILR M10 [periplasm] | several | - | - | -
Glucuronate transport in via proton symport BILR M10, periplasmatic | BILR M10 [periplasm] + H+ [periplasm] → BILR M10 [cytosol] + H+ [cytosol] | several | - | - | -
BILR M12 diffusion extracellular to periplasm | BILR M12 [extracellular space] ⇌ BILR M12 [periplasm] | several | - | - | -
Glucuronate transport in via proton symport BILR M12, periplasmatic | BILR M12 [periplasm] + H+ [periplasm] → BILR M12 [cytosol] + H+ [cytosol] | several | - | - | -
beta-glucuronidase reaction product export BILR M14, periplasmatic | BILR M14 [cytosol] → BILR M14 [periplasm] | several | - | - | -
BILR M14 diffusion extracellular to periplasm | BILR M14 [extracellular space] ⇌ BILR M14 [periplasm] | several | - | - | -
BILR M15 diffusion extracellular to periplasm | BILR M15 [extracellular space] ⇌ BILR M15 [periplasm] | several | - | - | -
Glucuronate transport in via proton symport BILR M15, periplasmatic | BILR M15 [periplasm] + H+ [periplasm] → BILR M15 [cytosol] + H+ [cytosol] | several | - | - | -
BILR M16 diffusion extracellular to periplasm | BILR M16 [extracellular space] ⇌ BILR M16 [periplasm] | several | - | - | -
Glucuronate transport in via proton symport BILR M16, periplasmatic | BILR M16 [periplasm] + H+ [periplasm] → BILR M16 [cytosol] + H+ [cytosol] | several | - | - | -
beta-glucuronidase reaction product export BILR M7, periplasmatic | BILR M7 [cytosol] → BILR M7 [periplasm] | several | - | - | -
BILR M7 diffusion extracellular to periplasm | BILR M7 [extracellular space] ⇌ BILR M7 [periplasm] | several | - | - | -
Bosentan Glucuronide diffusion extracellular to periplasm | Bosentan Glucuronide [extracellular space] ⇌ Bosentan Glucuronide [periplasm] | several | - | - | -
Glucuronate transport in via proton symport Bosentan Glucuronide, periplasmatic | Bosentan Glucuronide [periplasm] + H+ [periplasm] → Bosentan Glucuronide [cytosol] + H+ [cytosol] | several | - | - | -
beta-glucuronidase reaction product export Bosentan, periplasmatic | Bosentan [cytosol] → Bosentan [periplasm] | several | - | - | -
Bosentan diffusion extracellular to periplasm | Bosentan [extracellular space] ⇌ Bosentan [periplasm] | several | - | - | -
Biotin diffusion extracellular to periplasm | Biotin [extracellular space] ⇌ Biotin [periplasm] | several | - | - | -
Biotin uptake via permease (reversible), periplasmatic | Biotin [periplasm] ⇌ Biotin [cytosol] | several | - | - | -
butanesulfonate diffusion extracellular to periplasm | butanesulfonate [extracellular space] ⇌ butanesulfonate [periplasm] | several | - | - | -
butanesulfonate transport via ABC system, periplasmatic | ATP [cytosol] + butanesulfonate [periplasm] + H2O [cytosol] → ADP [cytosol] + butanesulfonate [cytosol] + H+ [cytosol] + phosphate [cytosol] | several | - | - | -
butyrate diffusion extracellular to periplasm | Butyrate [extracellular space] ⇌ Butyrate [periplasm] | several | - | - | -
Butyrate Transport via Proton Symport, Reversible, periplasmatic | Butyrate [periplasm] + H+ [periplasm] ⇌ Butyrate [cytosol] + H+ [cytosol] | several | - | - | -
Benzoic Acid Glucuronide diffusion extracellular to periplasm | Benzoic Acid Glucuronide [extracellular space] ⇌ Benzoic Acid Glucuronide [periplasm] | several | - | - | -
Glucuronate transport in via proton symport Benzoic Acid Glucuronide, periplasmatic | Benzoic Acid Glucuronide [periplasm] + H+ [periplasm] → Benzoic Acid Glucuronide [cytosol] + H+ [cytosol] | several | - | - | -
beta-glucuronidase reaction product export Benzoate, periplasmatic | benzoate [cytosol] → benzoate [periplasm] | several | - | - | -
benzoate diffusion extracellular to periplasm | benzoate [extracellular space] ⇌ benzoate [periplasm] | several | - | - | -
chenodeoxycholate diffusion extracellular to periplasm | chenodeoxycholate [extracellular space] ⇌ chenodeoxycholate [periplasm] | several | - | - | -
Bile acid transport, chenodeoxycholate, periplasmatic | chenodeoxycholate [periplasm] + H+ [periplasm] ⇌ chenodeoxycholate [cytosol] + H+ [cytosol] | several | - | - | -
calcium(2+) diffusion extracellular to periplasm | calcium(2+) [extracellular space] ⇌ calcium(2+) [periplasm] | several | 3.6.3.8 | - | -
Calcium transport via proton antiport, irreversible, periplasmatic | calcium(2+) [periplasm] + H+ [cytosol] → calcium(2+) [cytosol] + H+ [periplasm] | several | - | - | -
S-carboxy ibuprofen glucuronide diffusion extracellular to periplasm | S-carboxy ibuprofen glucuronide [extracellular space] ⇌ S-carboxy ibuprofen glucuronide [periplasm] | several | - | - | -
Glucuronate transport in via proton symport (in),S-carboxy ibuprofen glucuronide, periplasmatic | S-carboxy ibuprofen glucuronide [periplasm] + H+ [periplasm] → S-carboxy ibuprofen glucuronide [cytosol] + H+ [cytosol] | several | - | - | -
beta-glucuronidase reaction product export,S-carboxy ibuprofen, periplasmatic | S-carboxy ibuprofen [cytosol] → S-carboxy ibuprofen [periplasm] | several | - | - | -
S-carboxy ibuprofen diffusion extracellular to periplasm | S-carboxy ibuprofen [extracellular space] ⇌ S-carboxy ibuprofen [periplasm] | several | - | - | -
Cob(I)alamin diffusion extracellular to periplasm | Cob(I)alamin [extracellular space] ⇌ Cob(I)alamin [periplasm] | several | - | - | -
Cob(1)alamin transport via ABC system, periplasmatic | ATP [cytosol] + Cob(I)alamin [periplasm] + H2O [cytosol] → ADP [cytosol] + Cob(I)alamin [cytosol] + H+ [cytosol] + phosphate [cytosol] | several | 3.6.3.33 | - | -
Cobalamin secretion, periplasmatic | Cob(I)alamin [cytosol] → Cob(I)alamin [periplasm] | several | - | - | -
Cob(II)alamin diffusion extracellular to periplasm | Cob(II)alamin [extracellular space] ⇌ Cob(II)alamin [periplasm] | several | - | - | -
Cob(II)alamin transport via ABC system, periplasmatic | ATP [cytosol] + Cob(II)alamin [periplasm] + H2O [cytosol] → ADP [cytosol] + Cob(II)alamin [cytosol] + H+ [cytosol] + phosphate [cytosol] | several | - | - | -
Carbamazepine Glucuronide diffusion extracellular to periplasm | Carbamazepine Glucuronide [extracellular space] ⇌ Carbamazepine Glucuronide [periplasm] | several | - | - | -
Glucuronate transport in via proton symport Carbamazepine Glucuronide, periplasmatic | Carbamazepine Glucuronide [periplasm] + H+ [periplasm] → Carbamazepine Glucuronide [cytosol] + H+ [cytosol] | several | - | - | -
beta-glucuronidase reaction product export Carbamazepine, periplasmatic | Carbamazepine [cytosol] → Carbamazepine [periplasm] | several | - | - | -
Carbamazepine diffusion extracellular to periplasm | Carbamazepine [extracellular space] ⇌ Carbamazepine [periplasm] | several | - | - | -
cadmium transport out via ABC system, periplasmatic | ATP [cytosol] + Cadmium [cytosol] + H2O [cytosol] → ADP [cytosol] + Cadmium [periplasm] + H+ [cytosol] + phosphate [cytosol] | several | - | - | -
Cadmium diffusion extracellular to periplasm | Cadmium [extracellular space] ⇌ Cadmium [periplasm] | several | - | - | -
CD6168 Glucuronide diffusion extracellular to periplasm | CD6168 Glucuronide [extracellular space] ⇌ CD6168 Glucuronide [periplasm] | several | - | - | -
Glucuronate transport in via proton symport CD6168 Glucuronide, periplasmatic | CD6168 Glucuronide [periplasm] + H+ [periplasm] → CD6168 Glucuronide [cytosol] + H+ [cytosol] | several | - | - | -
beta-glucuronidase reaction product export CD6168, periplasmatic | CD6168 [cytosol] → CD6168 [periplasm] | several | - | - | -
CD6168 diffusion extracellular to periplasm | CD6168 [extracellular space] ⇌ CD6168 [periplasm] | several | - | - | -
cellobiose diffusion extracellular to periplasm | cellobiose [extracellular space] ⇌ cellobiose [periplasm] | several | - | - | -
cellobiose transport via PEPPyr PTS, periplasmatic | cellobiose [periplasm] + Phosphoenolpyruvate [cytosol] → 6-Phospho-beta-D-glucosyl-(1,4)-D-glucose [cytosol] + Pyruvate [cytosol] | several | - | - | -
L-cysteinylglycine diffusion extracellular to periplasm | L-cysteinylglycine [extracellular space] ⇌ L-cysteinylglycine [periplasm] | several | - | - | -
L-cysteinylglycine transport via ABC system, periplasmatic | ATP [cytosol] + L-cysteinylglycine [periplasm] + H2O [cytosol] → ADP [cytosol] + L-cysteinylglycine [cytosol] + H+ [cytosol] + phosphate [cytosol] | several | - | - | -
Chloramphenicol 3-Glucuronide diffusion extracellular to periplasm | Chloramphenicol 3-Glucuronide [extracellular space] ⇌ Chloramphenicol 3-Glucuronide [periplasm] | several | - | - | -
Glucuronate transport in via proton symport Chloramphenicol 3-Glucuronide, periplasmatic | Chloramphenicol 3-Glucuronide [periplasm] + H+ [periplasm] → Chloramphenicol 3-Glucuronide [cytosol] + H+ [cytosol] | several | - | - | -
beta-glucuronidase reaction product export Chloramphenicol, periplasmatic | Chloramphenicol [cytosol] → Chloramphenicol [periplasm] | several | - | - | -
Chloramphenicol diffusion extracellular to periplasm | Chloramphenicol [extracellular space] ⇌ Chloramphenicol [periplasm] | several | - | - | -
Cholate diffusion extracellular to periplasm | Cholate [extracellular space] ⇌ Cholate [periplasm] | several | - | - | -
Bile acid transport, cholate, periplasmatic | Cholate [periplasm] + H+ [periplasm] ⇌ Cholate [cytosol] + H+ [cytosol] | several | - | - | -
Choline diffusion extracellular to periplasm | Choline [extracellular space] ⇌ Choline [periplasm] | several | - | - | -
choline transport via proton symport, reversible, periplasmatic | Choline [periplasm] + H+ [periplasm] ⇌ Choline [cytosol] + H+ [cytosol] | several | - | - | -
Citrate diffusion extracellular to periplasm | Citrate [extracellular space] ⇌ Citrate [periplasm] | several | - | - | -
Citrate transport via succinate antiport, periplasmatic | Citrate [periplasm] + Succinate [cytosol] ⇌ Citrate [cytosol] + Succinate [periplasm] | several | - | - | -
succinate transport via proton symport (2 H), periplasmatic | 2 H+ [periplasm] + Succinate [periplasm] → 2 H+ [cytosol] + Succinate [cytosol] | several | - | - | -
Succintate transport via proton symport (3 H), periplasmatic | 3 H+ [periplasm] + Succinate [periplasm] → 3 H+ [cytosol] + Succinate [cytosol] | several | - | - | -
Succinate diffusion extracellular to periplasm | Succinate [extracellular space] ⇌ Succinate [periplasm] | several | - | - | -
iron (III) dicitrate transport via ABC system, periplasmatic | ATP [cytosol] + 2 Citrate [periplasm] + Fe3+ [periplasm] + H2O [cytosol] → ADP [cytosol] + 2 Citrate [cytosol] + Fe3+ [cytosol] + H+ [cytosol] + phosphate [cytosol] | several | - | - | -
Carboxycelecoxib Glucuronide diffusion extracellular to periplasm | Carboxycelecoxib Glucuronide [extracellular space] ⇌ Carboxycelecoxib Glucuronide [periplasm] | several | - | - | -
Glucuronate transport in via proton symport Carboxycelecoxib Glucuronide, periplasmatic | Carboxycelecoxib Glucuronide [periplasm] + H+ [periplasm] → Carboxycelecoxib Glucuronide [cytosol] + H+ [cytosol] | several | - | - | -
beta-glucuronidase reaction product export Carboxycelecoxib, periplasmatic | Carboxycelecoxib [cytosol] → Carboxycelecoxib [periplasm] | several | - | - | -
Carboxycelecoxib diffusion extracellular to periplasm | Carboxycelecoxib [extracellular space] ⇌ Carboxycelecoxib [periplasm] | several | - | - | -
Celecoxib Glucuronide diffusion extracellular to periplasm | Celecoxib Glucuronide [extracellular space] ⇌ Celecoxib Glucuronide [periplasm] | several | - | - | -
Glucuronate transport in via proton symport Celecoxib Glucuronide, periplasmatic | Celecoxib Glucuronide [periplasm] + H+ [periplasm] → Celecoxib Glucuronide [cytosol] + H+ [cytosol] | several | - | - | -
beta-glucuronidase reaction product export Celecoxib, periplasmatic | Celecoxib [cytosol] → Celecoxib [periplasm] | several | - | - | -
Celecoxib diffusion extracellular to periplasm | Celecoxib [extracellular space] ⇌ Celecoxib [periplasm] | several | - | - | -
beta-glucuronidase reaction product export Clopidogrel Carboxylic Acid, periplasmatic | Clopidogrel Carboxylic Acid [cytosol] → Clopidogrel Carboxylic Acid [periplasm] | several | - | - | -
Clopidogrel Carboxylic Acid diffusion extracellular to periplasm | Clopidogrel Carboxylic Acid [extracellular space] ⇌ Clopidogrel Carboxylic Acid [periplasm] | several | - | - | -
Clopidogrel Acyl-Beta-D-Glucuronide diffusion extracellular to periplasm | Clopidogrel Acyl-Beta-D-Glucuronide [extracellular space] ⇌ Clopidogrel Acyl-Beta-D-Glucuronide [periplasm] | several | - | - | -
Glucuronate transport in via proton symport Clopidogrel Acyl-Beta-D-Glucuronide, periplasmatic | Clopidogrel Acyl-Beta-D-Glucuronide [periplasm] + H+ [periplasm] → Clopidogrel Acyl-Beta-D-Glucuronide [cytosol] + H+ [cytosol] | several | - | - | -
Chloride diffusion extracellular to periplasm | Chloride [extracellular space] ⇌ Chloride [periplasm] | several | - | - | -
Major Facilitator(MFS) TCDB:2.A.1.14.6, periplasmatic | Chloride [periplasm] ⇌ Chloride [cytosol] | several | - | - | -
carbon dioxide diffusion extracellular to periplasm | CO2 [extracellular space] ⇌ CO2 [periplasm] | several | - | - | -
CO2 Transporter via Diffusion, periplasmatic | CO2 [periplasm] ⇌ CO2 [cytosol] | several | - | - | -
Co2+ diffusion extracellular to periplasm | Co2+ [extracellular space] ⇌ Co2+ [periplasm] | several | - | - | -
cobalt transport in/out via permease (no H+), periplasmatic | Co2+ [cytosol] ⇌ Co2+ [periplasm] | several | - | - | -
L-Carnitine diffusion extracellular to periplasm | L-Carnitine [extracellular space] ⇌ L-Carnitine [periplasm] | several | - | - | -
Carnitine/butyrobetaine antiporter, periplasmatic | L-Carnitine [periplasm] + gamma-butyrobetaine [cytosol] ⇌ L-Carnitine [cytosol] + gamma-butyrobetaine [periplasm] | several | - | - | -
gamma-butyrobetaine diffusion extracellular to periplasm | gamma-butyrobetaine [extracellular space] ⇌ gamma-butyrobetaine [periplasm] | several | - | - | -
beta-glucuronidase reaction product export cerivastatin-M1, periplasmatic | cerivastatin-M1 [cytosol] → cerivastatin-M1 [periplasm] | several | - | - | -
cerivastatin-M1 diffusion extracellular to periplasm | cerivastatin-M1 [extracellular space] ⇌ cerivastatin-M1 [periplasm] | several | - | - | -
beta-glucuronidase reaction product export cerivastatin-M23, periplasmatic | cerivastatin-M23 [cytosol] → cerivastatin-M23 [periplasm] | several | - | - | -
cerivastatin-M23 diffusion extracellular to periplasm | cerivastatin-M23 [extracellular space] ⇌ cerivastatin-M23 [periplasm] | several | - | - | -
cytosine diffusion extracellular to periplasm | cytosine [extracellular space] ⇌ cytosine [periplasm] | several | - | - | -